One subsystem of Path2Models BMID000000141984, a genome-scale metabolic model of Mycobacterium tuberculosis KZN 4207: 13 reactions and 75 genes.
The model assigns no subsystems; reactions are grouped by the KEGG pathway of their KEGG reaction, so a group may be only a fragment of its pathway. Arrows are two-way because the pipeline did not curate directions.

1. (S)-3-Hydroxybutanoyl-CoA hydro-lyase, EC 4.2.1.-, 4.2.1.116, 4.2.1.17, 4.2.1.55
   H2O + crotonoyl-CoA(4-) <-> (S)-3-hydroxybutanoyl-CoA(4-)  (intracellular)
   Genes: TBSG_00225 or TBSG_00461 or TBSG_00645 or TBSG_00690 or TBSG_00692 or TBSG_00935 or TBSG_01150 or TBSG_01305 or TBSG_01498 or TBSG_02067 or TBSG_02521 or TBSG_02856 or TBSG_02857 or TBSG_02933 or TBSG_02934 or TBSG_03037 or TBSG_03104 or TBSG_03150 or TBSG_03447 or TBSG_03448 or TBSG_03582 or TBSG_03616 or TBSG_03844 or MetaCyc_GH4Y_228_MONOMER or MetaCyc_GH4Y_465_MONOMER or MetaCyc_GH4Y_650_MONOMER or MetaCyc_GH4Y_698_MONOMER or MetaCyc_GH4Y_700_MONOMER or MetaCyc_GH4Y_949_MONOMER or MetaCyc_GH4Y_1167_MONOMER or MetaCyc_GH4Y_1322_MONOMER or MetaCyc_GH4Y_1521_MONOMER or MetaCyc_GH4Y_2097_MONOMER or MetaCyc_GH4Y_2553_MONOMER or MetaCyc_GH4Y_2893_MONOMER or MetaCyc_GH4Y_2894_MONOMER or MetaCyc_GH4Y_2898_MONOMER or MetaCyc_GH4Y_2899_MONOMER or MetaCyc_GH4Y_2970_MONOMER or MetaCyc_GH4Y_2971_MONOMER or MetaCyc_GH4Y_3077_MONOMER or MetaCyc_GH4Y_3145_MONOMER or MetaCyc_GH4Y_3489_MONOMER or MetaCyc_GH4Y_3624_MONOMER or MetaCyc_GH4Y_3658_MONOMER or MetaCyc_GH4Y_3892_MONOMER

2. (S)-3-Hydroxybutanoyl-CoA:NADP+ oxidoreductase, EC 1.1.1.157, 1.1.1.35
   H(+) + acetoacetyl-CoA(4-) + NADPH <-> (S)-3-hydroxybutanoyl-CoA(4-) + NADP(+)  (intracellular)
   Genes: TBSG_00475 or TBSG_02292 or TBSG_03150

3. Acetyl-CoA:acetyl-CoA C-acetyltransferase, EC 2.3.1.16, 2.3.1.9
   CoA + acetoacetyl-CoA(4-) <-> 2 acetyl-CoA(4-)  (intracellular)
   Genes: TBSG_00248 or TBSG_02138 or TBSG_02669 or TBSG_02863 or TBSG_02929 or TBSG_03095 or TBSG_03151 or TBSG_03589 or TBSG_03612 or TBSG_03622

4. acetaldehyde:NAD+ oxidoreductase (CoA-acetylating), EC 1.2.1.10
   H(+) + NADH(2-) + acetyl-CoA(4-) <-> CoA + acetaldehyde + NAD(+)  (intracellular)
   Genes: TBSG_03601 or MetaCyc_GH4Y_153_MONOMER or MetaCyc_GH4Y_229_MONOMER or MetaCyc_GH4Y_469_MONOMER or MetaCyc_GH4Y_797_MONOMER or MetaCyc_GH4Y_1138_MONOMER or MetaCyc_GH4Y_3643_MONOMER

5. 4-hydroxy-2-oxopentanoate pyruvate-lyase (acetaldehyde-forming), EC 4.1.3.39
   pyruvate + acetaldehyde <-> 4-hydroxy-2-oxopentanoate  (intracellular)
   Genes: TBSG_03539 or TBSG_03600 or MetaCyc_GH4Y_3581_MONOMER or MetaCyc_GH4Y_3642_MONOMER

6. R02601, EC 4.2.1.-, 4.2.1.80
   H2O + 2-Hydroxy-2,4-pentadienoate <-> 4-hydroxy-2-oxopentanoate  (intracellular)
   Genes: TBSG_03602

7. 2-Hydroxymuconate semialdehyde:NAD+ 6-oxidoreductase, EC 1.2.1.-, 1.2.1.32, 1.2.1.85
   2-Hydroxymuconate semialdehyde + H2O + NAD(+) <-> H(+) + NADH(2-) + (3E)-2-oxohex-3-enedioate  (intracellular)
   Genes: MetaCyc_GH4Y_469_MONOMER

8. 4-Oxalocrotonate carboxy-lyase, EC 4.1.1.77
   H(+) + (3E)-2-oxohex-3-enedioate <-> CO(2) + 2-Hydroxy-2,4-pentadienoate  (intracellular)
   Genes: MetaCyc_GH4Y_3644_MONOMER

9. 4-Carboxymuconolactone carboxy-lyase, EC 4.1.1.44
   H(+) + 2-(carboxylatomethyl)-5-oxo-2,5-dihydro-2-furoate(2-) <-> CO(2) + 5-oxo-4,5-dihydro-2-furylacetate  (intracellular)
   Genes: TBSG_00791

10. 4-carboxymethylbut-3-en-4-olide enol-lactonohydrolase, EC 3.1.1.24
   H2O + 5-oxo-4,5-dihydro-2-furylacetate <-> H(+) + 3-oxoadipate  (intracellular)
   Genes: MetaCyc_GH4Y_569_MONOMER

11. 5-oxo-2,5-dihydrofuran-2-acetate delta3-delat2-isomerase, EC 5.3.3.4
   5-oxo-2,5-dihydro-2-furylacetate <-> 5-oxo-4,5-dihydro-2-furylacetate  (intracellular)
   Genes: MetaCyc_GH4Y_326_MONOMER

12. 2,5-Dihydro-5-oxofuran-2-acetate lyase (decyclizing), EC 5.5.1.1
   H(+) + cis,cis-muconate <-> 5-oxo-2,5-dihydro-2-furylacetate  (intracellular)
   Genes: MetaCyc_GH4Y_568_MONOMER

13. Catechol:oxygen 1,2-oxidoreductase(decyclizing), EC 1.13.11.1
   2 H(+) + cis,cis-muconate <-> catechol + dioxygen  (intracellular)

Genes: TBSG_00225, TBSG_00461, TBSG_00645, TBSG_00690, TBSG_00692, TBSG_00935, TBSG_01150, TBSG_01305, TBSG_01498, TBSG_02067, TBSG_02521, TBSG_02856, TBSG_02857, TBSG_02933, TBSG_02934, TBSG_03037, TBSG_03104, TBSG_03150, TBSG_03447, TBSG_03448, TBSG_03582, TBSG_03616, TBSG_03844, MetaCyc_GH4Y_228_MONOMER, MetaCyc_GH4Y_465_MONOMER, MetaCyc_GH4Y_650_MONOMER, MetaCyc_GH4Y_698_MONOMER, MetaCyc_GH4Y_700_MONOMER, MetaCyc_GH4Y_949_MONOMER, MetaCyc_GH4Y_1167_MONOMER, MetaCyc_GH4Y_1322_MONOMER, MetaCyc_GH4Y_1521_MONOMER, MetaCyc_GH4Y_2097_MONOMER, MetaCyc_GH4Y_2553_MONOMER, MetaCyc_GH4Y_2893_MONOMER, MetaCyc_GH4Y_2894_MONOMER, MetaCyc_GH4Y_2898_MONOMER, MetaCyc_GH4Y_2899_MONOMER, MetaCyc_GH4Y_2970_MONOMER, MetaCyc_GH4Y_2971_MONOMER, MetaCyc_GH4Y_3077_MONOMER, MetaCyc_GH4Y_3145_MONOMER, MetaCyc_GH4Y_3489_MONOMER, MetaCyc_GH4Y_3624_MONOMER, MetaCyc_GH4Y_3658_MONOMER, MetaCyc_GH4Y_3892_MONOMER, TBSG_00248, TBSG_02138, TBSG_02669, TBSG_02863, TBSG_02929, TBSG_03095, TBSG_03151, TBSG_03589, TBSG_03612, TBSG_03622, TBSG_03539, TBSG_03600, MetaCyc_GH4Y_3581_MONOMER, MetaCyc_GH4Y_3642_MONOMER, TBSG_03602, TBSG_00791, TBSG_00475, TBSG_02292, TBSG_03601, MetaCyc_GH4Y_153_MONOMER, MetaCyc_GH4Y_229_MONOMER, MetaCyc_GH4Y_469_MONOMER, MetaCyc_GH4Y_797_MONOMER, MetaCyc_GH4Y_1138_MONOMER, MetaCyc_GH4Y_3643_MONOMER, MetaCyc_GH4Y_568_MONOMER, MetaCyc_GH4Y_569_MONOMER, MetaCyc_GH4Y_326_MONOMER, MetaCyc_GH4Y_3644_MONOMER

Subsystem: Benzoate degradation